A KEGG organism pathway
Organism: Tenacibaculum platacis (Prokaryotes > Bacteria > Bacteroidota > Tenacibaculum)
Derived from the reference map by orthology, which does not show that the pathway is active here.
Only part of this genome's gene assignments is listed here.

Reaction sequence 1 (genes listed for only part of it)
Step 1: L-Glutamate => L-Glutamyl-tRNA(Glu). tRNA(Glu) + L-Glutamate + ATP <=> L-Glutamyl-tRNA(Glu) + Diphosphate + AMP (R05578, EC 6.1.1.17). Catalysed by glutamyl-tRNA synthetase: gltX (T19A05C_2357).
Step 2: L-Glutamyl-tRNA(Glu) => (S)-4-Amino-5-oxopentanoate. L-Glutamyl-tRNA(Glu) + NADPH + H+ <=> (S)-4-Amino-5-oxopentanoate + tRNA(Glu) + NADP+ (R04109, EC 1.2.1.70). Catalysed by glutamyl-tRNA reductase: hemA (T19A05C_0176).
Step 3: (S)-4-Amino-5-oxopentanoate => 5-Aminolevulinate. Reaction R02272.
Step 4: 5-Aminolevulinate => Porphobilinogen. 2 5-Aminolevulinate <=> Porphobilinogen + 2 H2O (R00036, EC 4.2.1.24). Catalysed by porphobilinogen synthase: hemB (T19A05C_0178).
Step 5: Porphobilinogen => Hydroxymethylbilane. Reaction R00084.
Step 6: Hydroxymethylbilane => Uroporphyrinogen III. Reaction R03165.
Step 7: Uroporphyrinogen III => Coproporphyrinogen III. Uroporphyrinogen III <=> Coproporphyrinogen III + 4 CO2 (R03197, EC 4.1.1.37). Catalysed by uroporphyrinogen decarboxylase: hemE (T19A05C_0182).
Step 8: Coproporphyrinogen III => Protoporphyrinogen IX. Coproporphyrinogen III + Oxygen <=> Protoporphyrinogen IX + 2 CO2 + 2 H2O (R03220, EC 1.3.3.3). Catalysed by coproporphyrinogen III oxidase: hemF (T19A05C_0185).
Step 9: Protoporphyrinogen IX => Protoporphyrin. Reaction R03222 or R09489 or R12605.
Step 10: Protoporphyrin => Heme. Protoporphyrin + Fe2+ <=> Heme + 2 H+ (R00310, EC 4.98.1.1). Catalysed by protoporphyrin/coproporphyrin ferrochelatase: hemH (T19A05C_0171).

Reaction sequence 2
Step 1: UMP <=> UDP. ATP + UMP <=> ADP + UDP (R00158, EC 2.7.4.22). Catalysed by uridylate kinase: pyrH (T19A05C_1897).
Step 2: UDP <=> UTP. ATP + UDP <=> ADP + UTP (R00156, EC 2.7.4.6). Catalysed by nucleoside-diphosphate kinase: ndk (T19A05C_1247).
Step 3: UTP => CTP. ATP + UTP + Ammonia <=> ADP + Orthophosphate + CTP (R00571, EC 6.3.4.2). Catalysed by CTP synthase: pyrG (T19A05C_1104). Alternatively: ATP + UTP + L-Glutamine + H2O <=> ADP + Orthophosphate + CTP + L-Glutamate (R00573, EC 6.3.4.2). Catalysed by CTP synthase: pyrG.
Step 4: CTP <=> CDP. ATP + CDP <=> ADP + CTP (R00570, EC 2.7.4.6). Catalysed by nucleoside-diphosphate kinase: ndk.

Reaction sequence 3
Step 1: Octanoyl-[acp] => [Lipoyl-carrier protein E2]-N6-octanoyl-L-lysine. Octanoyl-[acp] + Lipoyl-carrier protein E2 <=> [Lipoyl-carrier protein E2]-N6-octanoyl-L-lysine + Acyl-carrier protein (R12427, EC 2.3.1.181). Catalysed by lipoyl(octanoyl) transferase: lipB (T19A05C_2892).
Step 2: [Lipoyl-carrier protein E2]-N6-octanoyl-L-lysine => Enzyme N6-(dihydrolipoyl)lysine. [Lipoyl-carrier protein E2]-N6-octanoyl-L-lysine + [Fe-S] cluster scaffold protein carrying a [4Fe-4S]2+ cluster + 2 S-Adenosyl-L-methionine + 2 Reduced [2Fe-2S] ferredoxin + 8 H+ <=> Enzyme N6-(dihydrolipoyl)lysine + [Fe-S] cluster scaffold protein + 2 Hydrogen sulfide + 4 Fe2+ + 2 L-Methionine + 2 5'-Deoxyadenosine + 2 Oxidized [2Fe-2S] ferredoxin (R12423, EC 2.8.1.8). Catalysed by lipoyl synthase: lipA (T19A05C_1058).
Step 3: From the substrate of step 1: Octanoyl-[acp] => [Glycine cleavage system H]-N6-octanoyl-L-lysine. Octanoyl-[acp] + Glycine cleavage system H <=> [Glycine cleavage system H]-N6-octanoyl-L-lysine + Acyl-carrier protein (R12428, EC 2.3.1.181). Catalysed by lipoyl(octanoyl) transferase: lipB.
Step 4: [Glycine cleavage system H]-N6-octanoyl-L-lysine => Dihydrolipoylprotein. [Glycine cleavage system H]-N6-octanoyl-L-lysine + [Fe-S] cluster scaffold protein carrying a [4Fe-4S]2+ cluster + 2 S-Adenosyl-L-methionine + 2 Reduced [2Fe-2S] ferredoxin + 8 H+ <=> Dihydrolipoylprotein + [Fe-S] cluster scaffold protein + 2 Hydrogen sulfide + 4 Fe2+ + 2 L-Methionine + 2 5'-Deoxyadenosine + 2 Oxidized [2Fe-2S] ferredoxin (R12424, EC 2.8.1.8). Catalysed by lipoyl synthase: lipA.

Reaction sequence 4 (genes listed for only part of it)
Step 1: IMP => N6-(1,2-Dicarboxyethyl)-AMP. GTP + IMP + L-Aspartate <=> GDP + Orthophosphate + N6-(1,2-Dicarboxyethyl)-AMP (R01135, EC 6.3.4.4). Catalysed by adenylosuccinate synthase: purA (T19A05C_0757).
Step 2: N6-(1,2-Dicarboxyethyl)-AMP => AMP. N6-(1,2-Dicarboxyethyl)-AMP <=> Fumarate + AMP (R01083, EC 4.3.2.2). Catalysed by adenylosuccinate lyase: purB (T19A05C_0827).
Step 3: AMP => ADP. Reaction R00127 or R00333.
Step 4: ADP => ATP. ATP + NDP <=> ADP + Nucleoside triphosphate (R00331, EC 2.7.4.6). Catalysed by nucleoside-diphosphate kinase: ndk.

Reaction sequence 5 (genes listed for only part of it)
Step 1: Pimeloyl-[acyl-carrier protein] => 8-Amino-7-oxononanoate. Reaction R10124.
Step 2: New starting compound: Pimeloyl-CoA => 8-Amino-7-oxononanoate. Reaction R03210.
Step 3: 8-Amino-7-oxononanoate => 7,8-Diaminononanoate. S-Adenosyl-L-methionine + 8-Amino-7-oxononanoate <=> S-Adenosyl-4-methylthio-2-oxobutanoate + 7,8-Diaminononanoate (R03231, EC 2.6.1.62). Catalysed by adenosylmethionine---8-amino-7-oxononanoate aminotransferase: bioA (T19A05C_2095).
Step 4: 7,8-Diaminononanoate => Dethiobiotin. ATP + 7,8-Diaminononanoate + CO2 <=> ADP + Orthophosphate + Dethiobiotin (R03182, EC 6.3.3.3). Catalysed by dethiobiotin synthetase: bioD (T19A05C_2094).
Step 5: Dethiobiotin => Biotin. Dethiobiotin + Sulfur donor + 2 S-Adenosyl-L-methionine + 2 e- + 2 H+ <=> Biotin + 2 L-Methionine + 2 5'-Deoxyadenosine (R01078, EC 2.8.1.6). Catalysed by biotin synthase: bioB (T19A05C_2101).

Reaction sequence 6 (genes listed for only part of it)
Step 1: Cob(II)yrinate a,c diamide => Adenosyl cobyrinate a,c diamide. 2 ATP + 2 Cob(II)yrinate a,c diamide + [Reduced NADPH---hemoprotein reductase] <=> 2 Triphosphate + 2 Adenosyl cobyrinate a,c diamide + [Oxidized NADPH---hemoprotein reductase] (R12184, EC 2.5.1.17). Catalysed by cob(I)alamin adenosyltransferase: yvqK (T19A05C_0272).
Step 2: Adenosyl cobyrinate a,c diamide => Adenosyl cobyrinate hexaamide. Reaction R05225.
Step 3: Adenosyl cobyrinate hexaamide => Adenosyl cobinamide. Reaction R07302.
Step 4: Adenosyl cobinamide => Adenosyl cobinamide phosphate. Adenosyl cobinamide + ATP <=> Adenosyl cobinamide phosphate + ADP (R05221, EC 2.7.1.156). Catalysed by adenosylcobinamide kinase / adenosylcobinamide-phosphate guanylyltransferase: T19A05C_0903. Alternatively: Adenosyl cobinamide + GTP <=> Adenosyl cobinamide phosphate + GDP (R06558, EC 2.7.1.156). Catalysed by adenosylcobinamide kinase / adenosylcobinamide-phosphate guanylyltransferase: T19A05C_0903.
Step 5: Adenosyl cobinamide phosphate => Adenosine-GDP-cobinamide. Adenosyl cobinamide phosphate + GTP <=> Adenosine-GDP-cobinamide + Diphosphate (R05222, EC 2.7.7.62). Catalysed by adenosylcobinamide kinase / adenosylcobinamide-phosphate guanylyltransferase: T19A05C_0903.
Step 6: New starting compound: Dimethylbenzimidazole => N1-(5-Phospho-alpha-D-ribosyl)-5,6-dimethylbenzimidazole. Nicotinate D-ribonucleotide + Dimethylbenzimidazole <=> Nicotinate + N1-(5-Phospho-alpha-D-ribosyl)-5,6-dimethylbenzimidazole + H+ (R04148, EC 2.4.2.21). Catalysed by nicotinate-nucleotide--dimethylbenzimidazole phosphoribosyltransferase: cobT (T19A05C_0904).
Step 7: N1-(5-Phospho-alpha-D-ribosyl)-5,6-dimethylbenzimidazole => alpha-Ribazole. N1-(5-Phospho-alpha-D-ribosyl)-5,6-dimethylbenzimidazole + H2O <=> alpha-Ribazole + Orthophosphate (R04594, EC 3.1.3.73). Catalysed by alpha-ribazole phosphatase: T19A05C_0906.
Step 8: Adenosine-GDP-cobinamide + alpha-Ribazole => Cobamide coenzyme. Cobamide coenzyme + GMP <=> Adenosine-GDP-cobinamide + alpha-Ribazole (R05223, EC 2.7.8.26). Catalysed by adenosylcobinamide-GDP ribazoletransferase: cobS (T19A05C_0905).

Reaction sequence 7 (genes listed for only part of it)
Step 1: L-Glutamine => Carbamoyl phosphate. 2 ATP + L-Glutamine + HCO3- + H2O <=> 2 ADP + Orthophosphate + L-Glutamate + Carbamoyl phosphate (R00575, EC 6.3.5.5). Catalysed by carbamoyl-phosphate synthase large subunit: carB (T19A05C_1101); carbamoyl-phosphate synthase small subunit: carA (T19A05C_3349).
Step 2: Carbamoyl phosphate => N-Carbamoyl-L-aspartate. Carbamoyl phosphate + L-Aspartate <=> Orthophosphate + N-Carbamoyl-L-aspartate (R01397, EC 2.1.3.2). Catalysed by aspartate carbamoyltransferase catalytic subunit: pyrB (T19A05C_1092).
Step 3: N-Carbamoyl-L-aspartate => (S)-Dihydroorotate. Reaction R01993.
Step 4: (S)-Dihydroorotate => Orotate. (S)-Dihydroorotate + Quinone <=> Orotate + Hydroquinone (R01868, EC 1.3.5.2). Catalysed by dihydroorotate dehydrogenase: pyrD (T19A05C_0391).
Step 5: Orotate + 5-Phospho-alpha-D-ribose 1-diphosphate => Orotidine 5'-phosphate. Orotidine 5'-phosphate + Diphosphate <=> Orotate + 5-Phospho-alpha-D-ribose 1-diphosphate (R01870, EC 2.4.2.10). Catalysed by orotate phosphoribosyltransferase: pyrE (T19A05C_3659).
Step 6: Orotidine 5'-phosphate => UMP. Orotidine 5'-phosphate <=> UMP + CO2 (R00965, EC 4.1.1.23). Catalysed by orotidine-5'-phosphate decarboxylase: pyrF (T19A05C_3194).

Reaction sequence 8 (genes listed for only part of it)
Step 1: Chorismate <=> Isochorismate. Reaction R01717.
Step 2: Isochorismate => 2-Succinyl-5-enolpyruvyl-6-hydroxy-3-cyclohexene-1-carboxylate. Isochorismate + 2-Oxoglutarate <=> 2-Succinyl-5-enolpyruvyl-6-hydroxy-3-cyclohexene-1-carboxylate + CO2 (R08165, EC 2.2.1.9). Catalysed by 2-succinyl-5-enolpyruvyl-6-hydroxy-3-cyclohexene-1-carboxylate synthase: menD (T19A05C_3415).
Step 3: 2-Succinyl-5-enolpyruvyl-6-hydroxy-3-cyclohexene-1-carboxylate => (1R,6R)-6-Hydroxy-2-succinylcyclohexa-2,4-diene-1-carboxylate. Reaction R08166.
Step 4: (1R,6R)-6-Hydroxy-2-succinylcyclohexa-2,4-diene-1-carboxylate => 2-Succinylbenzoate. 2-Succinylbenzoate + H2O <=> (1R,6R)-6-Hydroxy-2-succinylcyclohexa-2,4-diene-1-carboxylate (R04031, EC 4.2.1.113). Catalysed by o-succinylbenzoate synthase: menC (T19A05C_3557).
Step 5: 2-Succinylbenzoate => 2-Succinylbenzoyl-CoA. Reaction R04030.
Step 6: 2-Succinylbenzoyl-CoA => 1,4-Dihydroxy-2-naphthoyl-CoA. 2-Succinylbenzoyl-CoA <=> 1,4-Dihydroxy-2-naphthoyl-CoA + H2O (R07263, EC 4.1.3.36). Catalysed by naphthoate synthase: menB (T19A05C_3418).
Step 7: 1,4-Dihydroxy-2-naphthoyl-CoA => 1,4-Dihydroxy-2-naphthoate. 1,4-Dihydroxy-2-naphthoyl-CoA + H2O <=> 1,4-Dihydroxy-2-naphthoate + CoA (R07262, EC 3.1.2.28). Catalysed by 1,4-dihydroxy-2-naphthoyl-CoA hydrolase: T19A05C_3457.
Step 8: 1,4-Dihydroxy-2-naphthoate + all-trans-Polyprenyl diphosphate => Demethylmenaquinol. all-trans-Polyprenyl diphosphate + 1,4-Dihydroxy-2-naphthoate <=> Demethylmenaquinol + Diphosphate + CO2 (R10757, EC 2.5.1.74). Catalysed by 1,4-dihydroxy-2-naphthoate polyprenyltransferase: menA (T19A05C_3554).
Step 9: Demethylmenaquinol => Menaquinol. Reaction R09736.

Reaction sequence 9 (genes listed for only part of it)
Step 1: Tetrahydrofolate => 5,10-Methylenetetrahydrofolate. 5,10-Methylenetetrahydrofolate + Glycine + H2O <=> Tetrahydrofolate + L-Serine (R00945, EC 2.1.2.1). Catalysed by glycine hydroxymethyltransferase: glyA (T19A05C_0787).
Step 2: 5,10-Methylenetetrahydrofolate <=> 5,10-Methenyltetrahydrofolate. 5,10-Methylenetetrahydrofolate + NADP+ <=> 5,10-Methenyltetrahydrofolate + NADPH (R01220, EC 1.5.1.5). Catalysed by methylenetetrahydrofolate dehydrogenase (NADP+) / methenyltetrahydrofolate cyclohydrolase: folD (T19A05C_0847).
Step 3: 5,10-Methenyltetrahydrofolate <=> 10-Formyltetrahydrofolate. 5,10-Methenyltetrahydrofolate + H2O <=> 10-Formyltetrahydrofolate + H+ (R01655, EC 3.5.4.9). Catalysed by methylenetetrahydrofolate dehydrogenase (NADP+) / methenyltetrahydrofolate cyclohydrolase: folD.
Step 4: 10-Formyltetrahydrofolate => Tetrahydrofolate. Reaction R00943.

Reaction sequence 10 (genes listed for only part of it)
Step 1: L-Valine <=> 3-Methyl-2-oxobutanoic acid. Reaction R01214.
Step 2: 3-Methyl-2-oxobutanoic acid => 2-Dehydropantoate. 5,10-Methylenetetrahydrofolate + 3-Methyl-2-oxobutanoic acid + H2O <=> Tetrahydrofolate + 2-Dehydropantoate (R01226, EC 2.1.2.11). Catalysed by 3-methyl-2-oxobutanoate hydroxymethyltransferase: panB (T19A05C_2746).
Step 3: 2-Dehydropantoate => (R)-Pantoate. Reaction R02472.
Step 4: New starting compound: L-Aspartate => beta-Alanine. L-Aspartate <=> beta-Alanine + CO2 (R00489, EC 4.1.1.11). Catalysed by aspartate 1-decarboxylase: panD (T19A05C_2145).
Step 5: (R)-Pantoate + beta-Alanine => Pantothenate. ATP + (R)-Pantoate + beta-Alanine <=> AMP + Diphosphate + Pantothenate (R02473, EC 6.3.2.1). Catalysed by pantoate--beta-alanine ligase: panC (T19A05C_2146).

Further reactions
  Uroporphyrinogen III => Precorrin 2. 2 S-Adenosyl-L-methionine + Uroporphyrinogen III <=> 2 S-Adenosyl-L-homocysteine + Precorrin 2 (R03194, EC 2.1.1.107). Catalysed by uroporphyrin-III C-methyltransferase: cobA (T19A05C_3063).
  Malonyl-[acp] methyl ester => 3-Ketoglutaryl-[acp] methyl ester. Malonyl-[acp] methyl ester + Malonyl-[acyl-carrier protein] <=> 3-Ketoglutaryl-[acp] methyl ester + CO2 + Acyl-carrier protein (R10115, EC 2.3.1.179). Catalysed by 3-oxoacyl-[acyl-carrier-protein] synthase II: fabF (T19A05C_2690).
  Glutaryl-[acp] methyl ester => 3-Ketopimeloyl-[acp] methyl ester. Glutaryl-[acp] methyl ester + Malonyl-[acyl-carrier protein] <=> 3-Ketopimeloyl-[acp] methyl ester + CO2 + Acyl-carrier protein (R10119, EC 2.3.1.179). Catalysed by 3-oxoacyl-[acyl-carrier-protein] synthase II: fabF.
  GTP => 2,5-Diamino-6-(5-phospho-D-ribosylamino)pyrimidin-4(3H)-one. GTP + 4 H2O <=> Formate + 2,5-Diamino-6-(5-phospho-D-ribosylamino)pyrimidin-4(3H)-one + 2 Orthophosphate (R00425, EC 3.5.4.25). Catalysed by 3,4-dihydroxy 2-butanone 4-phosphate synthase / GTP cyclohydrolase II: ribBA (T19A05C_0248).
  D-Ribulose 5-phosphate => L-3,4-Dihydroxybutan-2-one 4-phosphate. D-Ribulose 5-phosphate <=> L-3,4-Dihydroxybutan-2-one 4-phosphate + Formate (R07281, EC 4.1.99.12). Catalysed by 3,4-dihydroxy 2-butanone 4-phosphate synthase / GTP cyclohydrolase II: ribBA.
  5-Amino-6-(1-D-ribitylamino)uracil + L-3,4-Dihydroxybutan-2-one 4-phosphate => 6,7-Dimethyl-8-(D-ribityl)lumazine. 5-Amino-6-(1-D-ribitylamino)uracil + L-3,4-Dihydroxybutan-2-one 4-phosphate <=> 6,7-Dimethyl-8-(D-ribityl)lumazine + 2 H2O + Orthophosphate (R04457, EC 2.5.1.78). Catalysed by 6,7-dimethyl-8-ribityllumazine synthase: ribH (T19A05C_1253).
  L-Tyrosine => Iminoglycine. L-Tyrosine + S-Adenosyl-L-methionine + Reduced acceptor <=> Iminoglycine + 4-Cresol + 5'-Deoxyadenosine + L-Methionine + Acceptor (R10246, EC 4.1.99.19). Catalysed by 2-iminoacetate synthase: thiH (T19A05C_3362).
  1-Deoxy-D-xylulose 5-phosphate + Iminoglycine + Thiocarboxy-[sulfur-carrier protein] => 2-[(2R,5Z)-2-Carboxy-4-methylthiazol-5(2H)-ylidene]ethyl phosphate. 1-Deoxy-D-xylulose 5-phosphate + Iminoglycine + Thiocarboxy-[sulfur-carrier protein] <=> 2-[(2R,5Z)-2-Carboxy-4-methylthiazol-5(2H)-ylidene]ethyl phosphate + Sulfur-carrier protein + 2 H2O (R10247, EC 2.8.1.10). Catalysed by thiazole synthase: thiG (T19A05C_3361).
  Aminoimidazole ribotide => 4-Amino-2-methyl-5-(phosphooxymethyl)pyrimidine. Aminoimidazole ribotide + S-Adenosyl-L-methionine <=> 4-Amino-2-methyl-5-(phosphooxymethyl)pyrimidine + 5'-Deoxyadenosine + L-Methionine + Formate + CO (R03472, EC 4.1.99.17). Catalysed by phosphomethylpyrimidine synthase: thiC (T19A05C_3357).
  Thiamin monophosphate => Thiamin diphosphate. ATP + Thiamin monophosphate <=> ADP + Thiamin diphosphate (R00617, EC 2.7.4.16). Catalysed by thiamine-monophosphate kinase: thiL (T19A05C_2008).
  Coproporphyrin III => Fe-coproporphyrin III. Fe-coproporphyrin III + 2 H+ <=> Coproporphyrin III + Fe2+ (R11329, EC 4.99.1.9). Catalysed by protoporphyrin/coproporphyrin ferrochelatase: hemH.
  3-Hydroxy-L-kynurenine => 3-Hydroxyanthranilate. 3-Hydroxy-L-kynurenine + H2O <=> 3-Hydroxyanthranilate + L-Alanine (R02668, EC 3.7.1.3). Catalysed by kynureninase: kynU (T19A05C_3637).
  3-Hydroxyanthranilate => 2-Amino-3-carboxymuconate semialdehyde. 3-Hydroxyanthranilate + Oxygen <=> 2-Amino-3-carboxymuconate semialdehyde (R02665, EC 1.13.11.6). Catalysed by 3-hydroxyanthranilate 3,4-dioxygenase: nbaC (T19A05C_3646).
  Quinolinate => Nicotinate D-ribonucleotide. Nicotinate D-ribonucleotide + Diphosphate + CO2 <=> Quinolinate + 5-Phospho-alpha-D-ribose 1-diphosphate (R03348, EC 2.4.2.19). Catalysed by nicotinate-nucleotide pyrophosphorylase (carboxylating): nadC (T19A05C_3502).
  Nicotinate D-ribonucleotide => Deamino-NAD+. ATP + Nicotinate D-ribonucleotide <=> Diphosphate + Deamino-NAD+ (R03005, EC 2.7.7.18). Catalysed by nicotinate-nucleotide adenylyltransferase: nadD (T19A05C_2081).
  6-(Hydroxymethyl)-7,8-dihydropterin => Dihydropteroate. 6-(Hydroxymethyl)-7,8-dihydropterin + 4-Aminobenzoate <=> Dihydropteroate + H2O (R03066, EC 2.5.1.15). Catalysed by dihydropteroate synthase: folP (T19A05C_2997).
  6-Hydroxymethyl-7,8-dihydropterin diphosphate => Dihydropteroate. 6-Hydroxymethyl-7,8-dihydropterin diphosphate + 4-Aminobenzoate <=> Diphosphate + Dihydropteroate (R03067, EC 2.5.1.15). Catalysed by dihydropteroate synthase: folP.
  Dihydrofolate <=> Tetrahydrofolate. Tetrahydrofolate + NAD+ <=> Dihydrofolate + NADH + H+ (R00936, EC 1.5.1.3). Catalysed by dihydrofolate reductase: dfrA (T19A05C_1702).
  Dihydrofolate <=> Tetrahydrofolate. Tetrahydrofolate + NADP+ <=> Dihydrofolate + NADPH + H+ (R00939, EC 1.5.1.3). Catalysed by dihydrofolate reductase: dfrA.
  UDP-glucose => UDP-glucuronate. UDP-glucose + H2O + 2 NAD+ <=> UDP-glucuronate + 2 NADH + 2 H+ (R00286, EC 1.1.1.22). Catalysed by UDPglucose 6-dehydrogenase: udg (T19A05C_1427).
  2-Oxo-3-hydroxy-4-phosphobutanoate <=> O-Phospho-4-hydroxy-L-threonine. O-Phospho-4-hydroxy-L-threonine + 2-Oxoglutarate <=> 2-Oxo-3-hydroxy-4-phosphobutanoate + L-Glutamate (R05085, EC 2.6.1.52). Catalysed by phosphoserine aminotransferase: serC (T19A05C_0607).
  Pyridoxine phosphate => Pyridoxal phosphate. Pyridoxine phosphate + Oxygen <=> Hydrogen peroxide + Pyridoxal phosphate (R00278, EC 1.4.3.5). Catalysed by pyridoxamine 5'-phosphate oxidase: pdxH (T19A05C_3380).
  Pantetheine 4'-phosphate => Dephospho-CoA. ATP + Pantetheine 4'-phosphate <=> Diphosphate + Dephospho-CoA (R03035, EC 2.7.7.3). Catalysed by pantetheine-phosphate adenylyltransferase: coaD (T19A05C_1085).
  Pantothenate => D-4'-Phosphopantothenate. ATP + Pantothenate <=> ADP + D-4'-Phosphopantothenate (R03018, EC 2.7.1.33). Catalysed by type III pantothenate kinase: coaX (T19A05C_3078).
  GTP => (8S)-3',8-Cyclo-7,8-dihydroguanosine 5'-triphosphate. GTP + S-Adenosyl-L-methionine + Reduced acceptor <=> (8S)-3',8-Cyclo-7,8-dihydroguanosine 5'-triphosphate + 5'-Deoxyadenosine + L-Methionine + Acceptor (R09394, EC 4.1.99.22). Catalysed by GTP 3',8-cyclase: moaA (T19A05C_2777).
  Molybdopterin => Adenylated molybdopterin. ATP + Molybdopterin <=> Diphosphate + Adenylated molybdopterin (R09726, EC 2.7.7.75). Catalysed by molybdopterin adenylyltransferase: mog (T19A05C_1477).
  3-Aminopropanal => beta-Alanine. 3-Aminopropanal + NAD+ + H2O <=> beta-Alanine + NADH + H+ (R00904, EC 1.2.1.3). Catalysed by aldehyde dehydrogenase (NAD+): aldH (T19A05C_0090), aldH (T19A05C_1593).
  8-Amino-7-(carboxyamino)nonanoate => Dethiobiotin. 8-Amino-7-(carboxyamino)nonanoate + ATP <=> Dethiobiotin + ADP + Orthophosphate (R12934, EC 6.3.3.3). Catalysed by dethiobiotin synthetase: bioD.
  gamma-L-Glutamyl-L-cysteine => Glutathione. ATP + gamma-L-Glutamyl-L-cysteine + Glycine <=> ADP + Orthophosphate + Glutathione (R00497, EC 6.3.2.3). Catalysed by glutathione synthase: gshB (T19A05C_1142).
  7,8-Dihydroneopterin 3'-triphosphate => 7,8-Dihydroneopterin. 7,8-Dihydroneopterin 3'-triphosphate + 3 H2O <=> 7,8-Dihydroneopterin + 3 Orthophosphate (R04620, EC 3.1.3.1). Catalysed by alkaline phosphatase D: T19A05C_0565, T19A05C_3182.
  Heme => Heme O. Heme + H2O + trans,trans-Farnesyl diphosphate <=> Heme O + Diphosphate (R07411, EC 2.5.1.141). Catalysed by heme o synthase: ctaB (T19A05C_2659).
  GTP => 7,8-Dihydroneopterin 3'-triphosphate. GTP + H2O <=> 7,8-Dihydroneopterin 3'-triphosphate + Formate (R00424, EC 3.5.4.16). Catalysed by GTP cyclohydrolase IA: folE (T19A05C_2411), folE (T19A05C_3509).
  NAD+ => NADP+. ATP + NAD+ <=> ADP + NADP+ (R00104, EC 2.7.1.23). Catalysed by NAD+ kinase: nadK (T19A05C_1772).
  Dihydrofolate <=> Folate. Dihydrofolate + NAD+ <=> Folate + NADH + H+ (R02235, EC 1.5.1.3). Catalysed by dihydrofolate reductase: dfrA.
  Folate => Tetrahydrofolate. Tetrahydrofolate + 2 NAD+ <=> Folate + 2 NADH + 2 H+ (R00937, EC 1.5.1.3). Catalysed by dihydrofolate reductase: dfrA.
  Folate => Tetrahydrofolate. Tetrahydrofolate + 2 NADP+ <=> Folate + 2 NADPH + 2 H+ (R00940, EC 1.5.1.3). Catalysed by dihydrofolate reductase: dfrA.
  Dihydrofolate <=> Folate. Dihydrofolate + NADP+ <=> Folate + NADPH + H+ (R02236, EC 1.5.1.3). Catalysed by dihydrofolate reductase: dfrA.
  Enzyme N6-(dihydrolipoyl)lysine <=> Enzyme N6-(lipoyl)lysine. Enzyme N6-(dihydrolipoyl)lysine + NAD+ <=> Enzyme N6-(lipoyl)lysine + NADH + H+ (R07618, EC 1.8.1.4). Catalysed by dihydrolipoyl dehydrogenase: lpdA (T19A05C_0227), odhL (T19A05C_3090).
  L-Methionine => S-Adenosyl-L-methionine. Orthophosphate + Diphosphate + S-Adenosyl-L-methionine <=> ATP + L-Methionine + H2O (R00177, EC 2.5.1.6). Catalysed by S-adenosylmethionine synthetase: metK (T19A05C_2930).
  Cob(I)alamin => Cobamide coenzyme. ATP + Cob(I)alamin <=> Triphosphate + Cobamide coenzyme (R01492, EC 2.5.1.17). Catalysed by cob(I)alamin adenosyltransferase: yvqK.
  L-Cysteine => [Enzyme]-S-sulfanylcysteine. [Enzyme]-cysteine + L-Cysteine <=> [Enzyme]-S-sulfanylcysteine + L-Alanine (R07460, EC 2.8.1.7). Catalysed by cysteine desulfurase: iscS (T19A05C_3713).
  7,8-Dihydrobiopterin => Tetrahydrobiopterin. Tetrahydrobiopterin + NADP+ <=> 7,8-Dihydrobiopterin + NADPH + H+ (R11765, EC 1.5.1.3). Catalysed by dihydrofolate reductase: dfrA.

The pathway described above: Biosynthesis of cofactors - Tenacibaculum platacis
KEGG pathway tplt01240
Class: Pathway map

Modules complete in this genome
  Adenine ribonucleotide biosynthesis, IMP => ADP,ATP (M00049)
  Pyrimidine ribonucleotide biosynthesis, UMP => UDP/UTP,CDP/CTP (M00052)
  Coenzyme A biosynthesis, pantothenate => CoA (M00120)
  Heme biosynthesis, plants and bacteria, glutamate => heme (M00121)
  Biotin biosynthesis, pimeloyl-ACP/CoA => biotin (M00123)
  Lipoic acid biosynthesis, plants and bacteria, octanoyl-ACP => dihydrolipoyl-E2/H (M00881)
